AGORA2 Salmonella enterica subsp enterica serovar Newport str CVM 19449: Glycerophospholipid metabolism (part 2 of 2)
Organism: Salmonella enterica subsp enterica serovar Newport str CVM 19449
203 reactions and 68 genes.

104. isotetradecanoyl-glycerol-3-phosphate O-acyltransferase, EC 2.3.1.15
   Glycerol 3-phosphate + proton + fa1coa,Iso-C14:0 CoA Isotetradecanoyl-CoA → 1-isotetradecanoyl-sn-glycerol 3-phosphate (12-methyl-tridecanoyl, iso-C14) + Coenzyme A  (cytosol)
   Genes: (SEEN449_RS40155 or WP_001272784.1) or (SEEN449_RS43860 and SEEN449_RS37440)

105. isotetradecanoyl-1-acylglycerol-3-phosphate O-acyltransferase, EC 2.3.1.51
   1-isotetradecanoyl-sn-glycerol 3-phosphate (12-methyl-tridecanoyl, iso-C14) + fa1coa,Iso-C14:0 CoA Isotetradecanoyl-CoA → Coenzyme A + proton + 1,2-diisotetradecanoyl-sn-glycerol 3-phosphate (12-methyl-tridecanoyl, iso-C14)  (cytosol)
   Genes: SEEN449_RS37270 or WP_000965730.1

106. isotetradecanoyl-phosphatidate cytidylyltransferase, EC 2.7.7.41
   CTP + proton + 1,2-diisotetradecanoyl-sn-glycerol 3-phosphate (12-methyl-tridecanoyl, iso-C14) → CDP-1,2-diisotetradecanoylglycerol (12-methyl-tridecanoyl, iso-C14) + Diphosphate  (cytosol)
   Genes: WP_000922422.1 or SEEN449_RS30205

107. isotetradecanoyl-CDPdiacylglycerolsn-glycerol-3-phosphate 3-phosphatidyltransferase, EC 2.7.8.5
   CDP-1,2-diisotetradecanoylglycerol (12-methyl-tridecanoyl, iso-C14) + Glycerol 3-phosphate → CMP + proton + Phosphatidylglycerophosphate (12-methyltridecanoyl, iso-C14)  (cytosol)
   Genes: WP_001160192.1 or SEEN449_RS39565

108. isotetradecanoyl-Phosphatidylglycerophosphate phosphohydrolase, EC 3.1.3.27
   Water + Phosphatidylglycerophosphate (12-methyltridecanoyl, iso-C14) → Phosphatidylglycerol (12-methyltridecanoyl, iso-C14) + hydrogenphosphate  (cytosol)
   Genes: (SEEN449_RS35115 or WP_000154063.1) or (WP_000948651.1 or SEEN449_RS28315)

109. isotetradecanoyl-CDPdiacylglycerol-serine O-phosphatidyltransferase, EC 2.7.8.8
   CDP-1,2-diisotetradecanoylglycerol (12-methyl-tridecanoyl, iso-C14) + L-serine → CMP + proton + Phosphatidylserine (12-methyl-tridecanoyl, iso-C14)  (cytosol)
   Genes: SEEN449_RS26635

110. isotetradecanoyl-phosphatidylserine decarboxylase, EC 4.1.1.65
   proton + Phosphatidylserine (12-methyl-tridecanoyl, iso-C14) → Carbon dioxide + Phosphatidylethanolamine (12-methyl-tridecanoyl, iso-C14)  (cytosol)
   Genes: SEEN449_RS40720

111. isopentadecanoyl-glycerol-3-phosphate O-acyltransferase, EC 2.3.1.15
   Glycerol 3-phosphate + proton + fa3coa,Iso-C15:0 CoA Isopentadecanoyl-CoA → 1-isopentadecanoyl-sn-glycerol 3-phosphate (13-methyl-tetradecanoyl, iso-C15) + Coenzyme A  (cytosol)
   Genes: (WP_001272784.1 or SEEN449_RS40155) or (SEEN449_RS43860 and SEEN449_RS37440)

112. isopentadecanoyl-1-acylglycerol-3-phosphate O-acyltransferase, EC 2.3.1.51
   1-isopentadecanoyl-sn-glycerol 3-phosphate (13-methyl-tetradecanoyl, iso-C15) + fa3coa,Iso-C15:0 CoA Isopentadecanoyl-CoA → Coenzyme A + proton + 1,2-diisopentadecanoyl-sn-glycerol 3-phosphate (13-methyl-tetradecanoyl, iso-C15)  (cytosol)
   Genes: SEEN449_RS37270 or WP_000965730.1

113. isopentadecanoyl-phosphatidate cytidylyltransferase, EC 2.7.7.41
   CTP + proton + 1,2-diisopentadecanoyl-sn-glycerol 3-phosphate (13-methyl-tetradecanoyl, iso-C15) → CDP-1,2-diisopentadecanoylglycerol (13-methyl-tetradecanoyl, iso-C15) + Diphosphate  (cytosol)
   Genes: WP_000922422.1 or SEEN449_RS30205

114. isopentadecanoyl-CDPdiacylglycerolsn-glycerol-3-phosphate 3-phosphatidyltransferase, EC 2.7.8.5
   CDP-1,2-diisopentadecanoylglycerol (13-methyl-tetradecanoyl, iso-C15) + Glycerol 3-phosphate → CMP + proton + Phosphatidylglycerophosphate (13-methyltetradecanoyl, iso-C15)  (cytosol)
   Genes: SEEN449_RS39565 or WP_001160192.1

115. isopentadecanoyl-Phosphatidylglycerophosphate phosphohydrolase, EC 3.1.3.27
   Water + Phosphatidylglycerophosphate (13-methyltetradecanoyl, iso-C15) → Phosphatidylglycerol (13-methyltetradecanoyl, iso-C15) + hydrogenphosphate  (cytosol)
   Genes: (SEEN449_RS35115 or WP_000154063.1) or (WP_000948651.1 or SEEN449_RS28315)

116. isopentadecanoyl-CDPdiacylglycerol-serine O-phosphatidyltransferase, EC 2.7.8.8
   CDP-1,2-diisopentadecanoylglycerol (13-methyl-tetradecanoyl, iso-C15) + L-serine → CMP + proton + Phosphatidylserine (13-methyl-tetradecanoyl, iso-C15)  (cytosol)
   Genes: SEEN449_RS26635

117. isopentadecanoyl-phosphatidylserine decarboxylase, EC 4.1.1.65
   proton + Phosphatidylserine (13-methyl-tetradecanoyl, iso-C15) → Carbon dioxide + Phosphatidylethanolamine (13-methyl-tetradecanoyl, iso-C15)  (cytosol)
   Genes: SEEN449_RS40720

118. isohexadecanoyl-glycerol-3-phosphate O-acyltransferase, EC 2.3.1.15
   Glycerol 3-phosphate + proton + fa6coa,Iso-C16:0 CoA Isohexadecanoyl-CoA → 1-isohexadecanoyl-sn-glycerol 3-phosphate (14-methyl-pentadecanoyl, iso-C16) + Coenzyme A  (cytosol)
   Genes: (SEEN449_RS40155 or WP_001272784.1) or (SEEN449_RS37440 and SEEN449_RS43860)

119. isohexadecanoyl-1-acylglycerol-3-phosphate O-acyltransferase, EC 2.3.1.51
   1-isohexadecanoyl-sn-glycerol 3-phosphate (14-methyl-pentadecanoyl, iso-C16) + fa6coa,Iso-C16:0 CoA Isohexadecanoyl-CoA → Coenzyme A + proton + 1,2-diisohexadecanoyl-sn-glycerol 3-phosphate (14-methyl-pentadecanoyl, iso-C16)  (cytosol)
   Genes: SEEN449_RS37270 or WP_000965730.1

120. isohexadecanoyl-phosphatidate cytidylyltransferase, EC 2.7.7.41
   CTP + proton + 1,2-diisohexadecanoyl-sn-glycerol 3-phosphate (14-methyl-pentadecanoyl, iso-C16) → CDP-1,2-diisohexadecanoylglycerol (14-methyl-pentadecanoyl, iso-C16) + Diphosphate  (cytosol)
   Genes: WP_000922422.1 or SEEN449_RS30205

121. isohexadecanoyl-CDPdiacylglycerolsn-glycerol-3-phosphate 3-phosphatidyltransferase, EC 2.7.8.5
   CDP-1,2-diisohexadecanoylglycerol (14-methyl-pentadecanoyl, iso-C16) + Glycerol 3-phosphate → CMP + proton + Phosphatidylglycerophosphate (14-methylpentadecanoyl, iso-C16)  (cytosol)
   Genes: WP_001160192.1 or SEEN449_RS39565

122. isohexadecanoyl-Phosphatidylglycerophosphate phosphohydrolase, EC 3.1.3.27
   Water + Phosphatidylglycerophosphate (14-methylpentadecanoyl, iso-C16) → Phosphatidylglycerol (14-methylpentadecanoyl, iso-C16) + hydrogenphosphate  (cytosol)
   Genes: (SEEN449_RS35115 or WP_000154063.1) or (SEEN449_RS28315 or WP_000948651.1)

123. isohexadecanoyl-CDPdiacylglycerol-serine O-phosphatidyltransferase, EC 2.7.8.8
   CDP-1,2-diisohexadecanoylglycerol (14-methyl-pentadecanoyl, iso-C16) + L-serine → CMP + proton + Phosphatidylserine (14-methyl-pentadecanoyl, iso-C16)  (cytosol)
   Genes: SEEN449_RS26635

124. isohexadecanoyl-phosphatidylserine decarboxylase, EC 4.1.1.65
   proton + Phosphatidylserine (14-methyl-pentadecanoyl, iso-C16) → Carbon dioxide + Phosphatidylethanolamine (14-methyl-pentadecanoyl, iso-C16)  (cytosol)
   Genes: SEEN449_RS40720

125. isoheptadecanoyl-glycerol-3-phosphate O-acyltransferase, EC 2.3.1.15
   Glycerol 3-phosphate + fa11coa, Iso-C17:0 CoA Isoheptadecanoyl-CoA → 1-isoheptadecanoyl-sn-glycerol 3-phosphate (15-methyl-hexadecanoyl, iso-C17) + Coenzyme A  (cytosol)
   Genes: (SEEN449_RS40155 or WP_001272784.1) or (SEEN449_RS43860 and SEEN449_RS37440)

126. isoheptadecanoyl-1-acylglycerol-3-phosphate O-acyltransferase, EC 2.3.1.51
   1-isoheptadecanoyl-sn-glycerol 3-phosphate (15-methyl-hexadecanoyl, iso-C17) + fa11coa, Iso-C17:0 CoA Isoheptadecanoyl-CoA → Coenzyme A + 1,2-diisoheptadecanoyl-sn-glycerol 3-phosphate (15-methyl-hexadecanoyl, iso-C17)  (cytosol)
   Genes: SEEN449_RS37270 or WP_000965730.1

127. isoheptadecanoyl-phosphatidate cytidylyltransferase, EC 2.7.7.41
   CTP + proton + 1,2-diisoheptadecanoyl-sn-glycerol 3-phosphate (15-methyl-hexadecanoyl, iso-C17) → CDP-1,2-diisoheptadecanoylglycerol (15-methyl-hexadecanoyl, iso-C17) + Diphosphate  (cytosol)
   Genes: SEEN449_RS30205 or WP_000922422.1

128. isoheptadecanoyl-CDPdiacylglycerolsn-glycerol-3-phosphate 3-phosphatidyltransferase, EC 2.7.8.5
   CDP-1,2-diisoheptadecanoylglycerol (15-methyl-hexadecanoyl, iso-C17) + Glycerol 3-phosphate → CMP + proton + Phosphatidylglycerophosphate (15-methyl-hexadecanoyl, iso-C17)  (cytosol)
   Genes: WP_001160192.1 or SEEN449_RS39565

129. isoheptadecanoyl-Phosphatidylglycerophosphate phosphohydrolase, EC 3.1.3.27
   Water + Phosphatidylglycerophosphate (15-methyl-hexadecanoyl, iso-C17) → Phosphatidylglycerol (15-methyl-hexadecanoyl, iso-C17) + hydrogenphosphate  (cytosol)
   Genes: (SEEN449_RS35115 or WP_000154063.1) or (WP_000948651.1 or SEEN449_RS28315)

130. isoheptadecanoyl-CDPdiacylglycerol-serine O-phosphatidyltransferase, EC 2.7.8.8
   CDP-1,2-diisoheptadecanoylglycerol (15-methyl-hexadecanoyl, iso-C17) + L-serine → CMP + proton + Phosphatidylserine (15-methyl-hexadecanoyl, iso-C17)  (cytosol)
   Genes: SEEN449_RS26635

131. isoheptadecanoyl-phosphatidylserine decarboxylase, EC 4.1.1.65
   proton + Phosphatidylserine (15-methyl-hexadecanoyl, iso-C17) → Carbon dioxide + Phosphatidylethanolamine (15-methyl-hexadecanoyl, iso-C17)  (cytosol)
   Genes: SEEN449_RS40720

132. Glycerol-3-Phosphate Dehydrogenase (NAD), EC 1.1.1.94
   Glycerol 3-phosphate + Nicotinamide adenine dinucleotide ⇌ Dihydroxyacetone phosphate + proton + Nicotinamide adenine dinucleotide - reduced  (cytosol)
   Genes: SEEN449_RS35845 or SEEN449_RS35845

133. Alkaline Phosphatase, EC 3.1.3.1
   Dihydroxyacetone phosphate + Water → glycerone + hydrogenphosphate  (cytosol)
   Genes: WP_000217910.1 or WP_031606651.1 or WP_000985571.1

134. Acyl-CoA:glycerone-phosphate O-acyltransferase
   Acyl coenzyme A + Dihydroxyacetone phosphate ⇌ 1-acylglycerone 3-phosphate(2-) + Coenzyme A + proton  (cytosol)
   Genes: SEEN449_RS26665 or WP_001122767.1

135. glycerol-3-phosphate dehydrogenase (NADP), EC 1.1.1.94
   Glycerol 3-phosphate + Nicotinamide adenine dinucleotide phosphate → Dihydroxyacetone phosphate + proton + Nicotinamide adenine dinucleotide phosphate - reduced  (cytosol)
   Genes: SEEN449_RS35845 or SEEN449_RS35845

136. glycerol-3-phosphate dehydrogenase (ubiquinone-8), EC 1.1.99.5
   Glycerol 3-phosphate + Ubiquinone-8 → Dihydroxyacetone phosphate + Ubiquinol-8  (cytosol)
   Genes: WP_000448180.1

137. glycerol-3-phosphate dehydrogenase (menaquinone-8), EC 1.1.99.5
   Glycerol 3-phosphate + Menaquinone 8 → Dihydroxyacetone phosphate + Menaquinol 8  (cytosol)
   Genes: SEEN449_RS43395 or ((WP_000667146.1 or SEEN449_RS24825) and SEEN449_RS24820)

138. glycerol-3-phosphate dehydrogenase (demethylmenaquinone-8), EC 1.1.99.5
   2-Demethylmenaquinone 8 + Glycerol 3-phosphate → 2-Demethylmenaquinol 8 + Dihydroxyacetone phosphate  (cytosol)
   Genes: SEEN449_RS43395 or (SEEN449_RS24820 and (SEEN449_RS24825 or WP_000667146.1))

139. glycerol 3 phosphate dehydrogenase FAD irreversible
   Flavin adenine dinucleotide oxidized + Glycerol 3-phosphate → Dihydroxyacetone phosphate + Flavin adenine dinucleotide reduced  (cytosol)
   Genes: (SEEN449_RS24825 or WP_000667146.1) or SEEN449_RS43395 or SEEN449_RS24820 or WP_000448180.1

140. Phosphatidylserine syntase (n-C14:0), EC 2.7.8.8
   CDP-1,2-ditetradecanoylglycerol + L-serine → CMP + proton + phosphatidylserine (ditetradecanoyl, n-C14:0)  (cytosol)
   Genes: SEEN449_RS26635

141. Phosphatidylserine decarboxylase (n-C14:0), EC 4.1.1.65
   proton + phosphatidylserine (ditetradecanoyl, n-C14:0) → Carbon dioxide + phosphatidylethanolamine (ditetradecanoyl, n-C14:0)  (cytosol)
   Genes: SEEN449_RS40720

142. N-Acyl-L-amino-acid amidohydrolase
   N-Acyl-L-amino acid + Water ⇌ R total + proton + L-2-Amino acid  (cytosol)
   Genes: WP_001277820.1

143. 6-carboxyhexanoate-CoA ligase, EC 6.2.1.14
   ATP + Coenzyme A + Pimelate → AMP + Pimeloyl-CoA + Diphosphate  (cytosol)

144. diacylglycerol kinase (n-C12:0), EC 2.7.1.107
   1,2-Diacyl-sn-glycerol (didodecanoyl, n-C12:0) + ATP → ADP + proton + 1,2-didodecanoyl-sn-glycerol 3-phosphate  (cytosol)
   Genes: SEEN449_RS40160 or WP_000002900.1

145. diacylglycerol kinase (n-C14:0), EC 2.7.1.107
   1,2-Diacyl-sn-glycerol (ditetradecanoyl, n-C14:0) + ATP → ADP + proton + 1,2-ditetradecanoyl-sn-glycerol 3-phosphate  (cytosol)
   Genes: SEEN449_RS40160 or WP_000002900.1

146. diacylglycerol kinase (n-C14:1), EC 2.7.1.107
   1,2-Diacyl-sn-glycerol (ditetradec-7-enoyl, n-C14:1) + ATP → ADP + proton + 1,2-ditetradec-7-enoyl-sn-glycerol 3-phosphate  (cytosol)
   Genes: SEEN449_RS40160 or WP_000002900.1

147. diacylglycerol kinase (n-C16:0), EC 2.7.1.107
   1,2-Diacyl-sn-glycerol (dihexadecanoyl, n-C16:0) + ATP → ADP + proton + 1,2-dihexadecanoyl-sn-glycerol 3-phosphate  (cytosol)
   Genes: SEEN449_RS40160 or WP_000002900.1

148. diacylglycerol kinase (n-C16:1), EC 2.7.1.107
   1,2-Diacyl-sn-glycerol (dihexadec-9-enoyl, n-C16:1) + ATP → ADP + proton + 1,2-dihexadec-9-enoyl-sn-glycerol 3-phosphate  (cytosol)
   Genes: SEEN449_RS40160 or WP_000002900.1

149. diacylglycerol kinase (n-C18:0), EC 2.7.1.107
   1,2-Diacyl-sn-glycerol (dioctadecanoyl, n-C18:0) + ATP → ADP + proton + 1,2-dioctadecanoyl-sn-glycerol 3-phosphate  (cytosol)
   Genes: WP_000002900.1 or SEEN449_RS40160

150. diacylglycerol kinase (n-C18:1), EC 2.7.1.107
   1,2-Diacyl-sn-glycerol (dioctadec-11-enoyl, n-C18:1) + ATP → ADP + proton + 1,2-dioctadec-11-enoyl-sn-glycerol 3-phosphate  (cytosol)
   Genes: SEEN449_RS40160 or WP_000002900.1

151. Ethanolamine-Phosphate Cytidylyltransferase, EC 2.7.7.14
   (2-Aminoethyl)phosphonate + CTP + proton → CMP-2-aminoethylphosphonate + Diphosphate  (cytosol)
   Genes: SEEN449_RS31865

152. Glycerophosphodiester Phosphodiesterase (Glycerophosphocholine), EC 3.1.4.2, 3.1.4.46
   sn-Glycero-3-phosphocholine + Water → Choline + Glycerol 3-phosphate + proton  (cytosol)
   Genes: (WP_000858952.1 or SEEN449_RS43265 or WP_000073547.1) or SEEN449_RS24810

153. Choline dehydrogenase (NADP)
   Choline + Nicotinamide adenine dinucleotide phosphate ⇌ betaine aldehyde + proton + Nicotinamide adenine dinucleotide phosphate - reduced  (cytosol)
   Genes: WP_000152553.1 or SEEN449_RS28500 or WP_000864926.1 or SEEN449_RS27620 or SEEN449_RS30840 or WP_000645183.1

154. Phosphatidylcholine:Sterol O-Acyltransferase, EC 2.3.1.43
   cholesterol + Phosphatidylcholine → lysophosphatidylcholine + cholesterol ester  (cytosol)
   Genes: SEEN449_RS25390 or WP_000118953.1

155. Lysolecithin 2,3-acylmutase
   2-Acyl-Sn-Glycero-3-Phosphocholine ⇌ lysophosphatidylcholine  (cytosol)
   Genes: WP_000071169.1 or SEEN449_RS37835

156. anteisoheptadecanoyl-Diacylglycerol kinase, EC 2.7.1.107
   1,2-Dianteisoheptadecanoyl-sn-glycerol + ATP → ADP + proton + 1,2-dianteisoheptadecanoyl-sn-glycerol 3-phosphate (14-methyl-hexadecanoyl, anteiso-C17)  (cytosol)
   Genes: WP_000002900.1 or SEEN449_RS40160

157. anteisopentadecanoyl-Diacylglycerol kinase, EC 2.7.1.107
   1,2-Dianteisopentadecanoyl-sn-glycerol + ATP → ADP + proton + 1,2-dianteisopentadecanoyl-sn-glycerol 3-phosphate (12-methyl-tetradecanoyl, anteiso-C15)  (cytosol)
   Genes: SEEN449_RS40160 or WP_000002900.1

158. isoheptadecanoyl-Diacylglycerol kinase, EC 2.7.1.107
   1,2-Diisoheptadecanoyl-sn-glycerol + ATP → ADP + proton + 1,2-diisoheptadecanoyl-sn-glycerol 3-phosphate (15-methyl-hexadecanoyl, iso-C17)  (cytosol)
   Genes: SEEN449_RS40160 or WP_000002900.1

159. isohexadecanoyl-Diacylglycerol kinase, EC 2.7.1.107
   1,2-Diisohexadecanoyl-sn-glycerol + ATP → ADP + proton + 1,2-diisohexadecanoyl-sn-glycerol 3-phosphate (14-methyl-pentadecanoyl, iso-C16)  (cytosol)
   Genes: WP_000002900.1 or SEEN449_RS40160

160. isopentadecanoyl-Diacylglycerol kinase, EC 2.7.1.107
   1,2-Diisopentadecanoyl-sn-glycerol + ATP → ADP + proton + 1,2-diisopentadecanoyl-sn-glycerol 3-phosphate (13-methyl-tetradecanoyl, iso-C15)  (cytosol)
   Genes: SEEN449_RS40160 or WP_000002900.1

161. isotetradecanoyl-Diacylglycerol kinase, EC 2.7.1.107
   1,2-Diisotetradecanoyl-sn-glycerol + ATP → ADP + proton + 1,2-diisotetradecanoyl-sn-glycerol 3-phosphate (12-methyl-tridecanoyl, iso-C14)  (cytosol)
   Genes: SEEN449_RS40160 or WP_000002900.1

162. Lysophospholipase L1 (2-acylglycerophosphoethanolamine, n-C12:0), EC 3.1.1.5
   1-Acyl-sn-glycero-3-phosphoethanolamine (n-C12:0) + Water → laurate + sn-Glycero-3-phosphoethanolamine + proton  (cytosol)
   Genes: WP_000487685.1 or SEEN449_RS25160

163. Glycerophosphodiester phosphodiesterase (Glycerophosphoethanolamine), EC 3.1.4.46
   sn-Glycero-3-phosphoethanolamine + Water → Ethanolamine + Glycerol 3-phosphate + proton  (cytosol)
   Genes: (SEEN449_RS43265 or WP_000858952.1 or WP_000073547.1) or SEEN449_RS24810

164. Lysophospholipase L1 (2-acylglycerophosphoethanolamine, n-C14:0), EC 3.1.1.5
   1-Acyl-sn-glycero-3-phosphoethanolamine (n-C14:0) + Water → sn-Glycero-3-phosphoethanolamine + proton + tetradecanoate (n-C14:0)  (cytosol)
   Genes: SEEN449_RS25160 or WP_000487685.1

165. Lysophospholipase L1 (2-acylglycerophosphoethanolamine, n-C14:1), EC 3.1.1.5
   1-Acyl-sn-glycero-3-phosphoethanolamine (n-C14:1) + Water → sn-Glycero-3-phosphoethanolamine + proton + tetradecenoate (n-C14:1)  (cytosol)
   Genes: SEEN449_RS25160 or WP_000487685.1

166. Lysophospholipase L1 (2-acylglycerophosphoethanolamine, n-C16:0), EC 3.1.1.5
   1-Acyl-sn-glycero-3-phosphoethanolamine (n-C16:0) + Water → sn-Glycero-3-phosphoethanolamine + proton + Hexadecanoate (n-C16:0)  (cytosol)
   Genes: SEEN449_RS25160 or WP_000487685.1

167. Lysophospholipase L1 (2-acylglycerophosphoethanolamine, n-C16:1), EC 3.1.1.5
   1-Acyl-sn-glycero-3-phosphoethanolamine (n-C16:1) + Water → sn-Glycero-3-phosphoethanolamine + proton + Hexadecenoate (n-C16:1)  (cytosol)
   Genes: WP_000487685.1 or SEEN449_RS25160

168. Lysophospholipase L1 (2-acylglycerophosphoethanolamine, n-C18:0), EC 3.1.1.5
   1-Acyl-sn-glycero-3-phosphoethanolamine (n-C18:0) + Water → sn-Glycero-3-phosphoethanolamine + proton + octadecanoate (n-C18:0)  (cytosol)
   Genes: WP_000487685.1 or SEEN449_RS25160

169. Lysophospholipase L1 (2-acylglycerophosphoethanolamine, n-C18:1), EC 3.1.1.5
   1-Acyl-sn-glycero-3-phosphoethanolamine (n-C18:1) + Water → sn-Glycero-3-phosphoethanolamine + proton + octadecenoate (n-C18:1)  (cytosol)
   Genes: WP_000487685.1 or SEEN449_RS25160

170. Lysophospholipase L1 (2-acylglycerophosphoglycerol, n-C12:0), EC 3.1.1.5
   1-Acyl-sn-glycero-3-phosphoglycerol (n-C12:0) + Water → laurate + Glycerophosphoglycerol + proton  (cytosol)
   Genes: WP_000487685.1 or SEEN449_RS25160

171. Glycerophosphodiester phosphodiesterase (Glycerophosphoglycerol), EC 3.1.4.46
   Glycerophosphoglycerol + Water → Glycerol 3-phosphate + Glycerol + proton  (cytosol)
   Genes: (SEEN449_RS43265 or WP_000858952.1 or WP_000073547.1) or SEEN449_RS24810

172. Lysophospholipase L1 (2-acylglycerophosphoglycerol, n-C14:0), EC 3.1.1.5
   1-Acyl-sn-glycero-3-phosphoglycerol (n-C14:0) + Water → Glycerophosphoglycerol + proton + tetradecanoate (n-C14:0)  (cytosol)
   Genes: SEEN449_RS25160 or WP_000487685.1

173. Lysophospholipase L1 (2-acylglycerophosphoglycerol, n-C14:1), EC 3.1.1.5
   1-Acyl-sn-glycero-3-phosphoglycerol (n-C14:1) + Water → Glycerophosphoglycerol + proton + tetradecenoate (n-C14:1)  (cytosol)
   Genes: WP_000487685.1 or SEEN449_RS25160

174. Lysophospholipase L1 (2-acylglycerophosphoglycerol, n-C16:0), EC 3.1.1.5
   1-Acyl-sn-glycero-3-phosphoglycerol (n-C16:0) + Water → Glycerophosphoglycerol + proton + Hexadecanoate (n-C16:0)  (cytosol)
   Genes: WP_000487685.1 or SEEN449_RS25160

175. Lysophospholipase L1 (2-acylglycerophosphoglycerol, n-C16:1), EC 3.1.1.5
   1-Acyl-sn-glycero-3-phosphoglycerol (n-C16:1) + Water → Glycerophosphoglycerol + proton + Hexadecenoate (n-C16:1)  (cytosol)
   Genes: SEEN449_RS25160 or WP_000487685.1

176. Lysophospholipase L1 (2-acylglycerophosphoglycerol, n-C18:0), EC 3.1.1.5
   1-Acyl-sn-glycero-3-phosphoglycerol (n-C18:0) + Water → Glycerophosphoglycerol + proton + octadecanoate (n-C18:0)  (cytosol)
   Genes: WP_000487685.1 or SEEN449_RS25160

177. Lysophospholipase L1 (2-acylglycerophosphoglycerol, n-C18:1), EC 3.1.1.5
   1-Acyl-sn-glycero-3-phosphoglycerol (n-C18:1) + Water → Glycerophosphoglycerol + proton + octadecenoate (n-C18:1)  (cytosol)
   Genes: WP_000487685.1 or SEEN449_RS25160

178. Lysophospholipase L2 (2-acylglycerophosphotidate, n-C12:0), EC 3.1.1.5
   2-dodecanoyl-sn-glycerol 3-phosphate + Water → laurate + Glycerol 3-phosphate + 2 proton  (cytosol)
   Genes: WP_000487685.1 or SEEN449_RS25160

179. Lysophospholipase L2 (2-acylglycerophosphotidate, n-C14:0), EC 3.1.1.5
   2-tetradecanoyl-sn-glycerol 3-phosphate + Water → Glycerol 3-phosphate + 2 proton + tetradecanoate (n-C14:0)  (cytosol)
   Genes: SEEN449_RS25160 or WP_000487685.1

180. Lysophospholipase L2 (2-acylglycerophosphotidate, n-C14:1), EC 3.1.1.5
   2-tetradec-7-enoyl-sn-glycerol 3-phosphate + Water → Glycerol 3-phosphate + 2 proton + tetradecenoate (n-C14:1)  (cytosol)
   Genes: WP_000487685.1 or SEEN449_RS25160

181. Lysophospholipase L2 (2-acylglycerophosphotidate, n-C16:0), EC 3.1.1.5
   2-hexadecanoyl-sn-glycerol 3-phosphate + Water → Glycerol 3-phosphate + 2 proton + Hexadecanoate (n-C16:0)  (cytosol)
   Genes: WP_000487685.1 or SEEN449_RS25160

182. Lysophospholipase L2 (2-acylglycerophosphotidate, n-C16:1), EC 3.1.1.5
   2-hexadec-9-enoyl-sn-glycerol 3-phosphate + Water → Glycerol 3-phosphate + 2 proton + Hexadecenoate (n-C16:1)  (cytosol)
   Genes: WP_000487685.1 or SEEN449_RS25160

183. Lysophospholipase L2 (2-acylglycerophosphotidate, n-C18:0), EC 3.1.1.5
   2-octadecanoyl-sn-glycerol 3-phosphate + Water → Glycerol 3-phosphate + 2 proton + octadecanoate (n-C18:0)  (cytosol)
   Genes: WP_000487685.1 or SEEN449_RS25160

184. Lysophospholipase L2 (2-acylglycerophosphotidate, n-C18:1), EC 3.1.1.5
   2-octadec-11-enoyl-sn-glycerol 3-phosphate + Water → Glycerol 3-phosphate + 2 proton + octadecenoate (n-C18:1)  (cytosol)
   Genes: WP_000487685.1 or SEEN449_RS25160

185. Lysophospholipase L2 (2-acylglycerophosphoethanolamine, n-C12:0), EC 3.1.1.5
   2-Acyl-sn-glycero-3-phosphoethanolamine (n-C12:0) + Water → laurate + sn-Glycero-3-phosphoethanolamine + proton  (cytosol)
   Genes: SEEN449_RS25160 or WP_000487685.1

186. Lysophospholipase L2 (2-acylglycerophosphoethanolamine, n-C14:0), EC 3.1.1.5
   2-Acyl-sn-glycero-3-phosphoethanolamine (n-C14:0) + Water → sn-Glycero-3-phosphoethanolamine + proton + tetradecanoate (n-C14:0)  (cytosol)
   Genes: SEEN449_RS25160 or WP_000487685.1

187. Lysophospholipase L2 (2-acylglycerophosphoethanolamine, n-C14:1), EC 3.1.1.5
   2-Acyl-sn-glycero-3-phosphoethanolamine (n-C14:1) + Water → sn-Glycero-3-phosphoethanolamine + proton + tetradecenoate (n-C14:1)  (cytosol)
   Genes: SEEN449_RS25160 or WP_000487685.1

188. Lysophospholipase L2 (2-acylglycerophosphoethanolamine, n-C16:0), EC 3.1.1.5
   2-Acyl-sn-glycero-3-phosphoethanolamine (n-C16:0) + Water → sn-Glycero-3-phosphoethanolamine + proton + Hexadecanoate (n-C16:0)  (cytosol)
   Genes: SEEN449_RS25160 or WP_000487685.1

189. Lysophospholipase L2 (2-acylglycerophosphoethanolamine, n-C16:1), EC 3.1.1.5
   2-Acyl-sn-glycero-3-phosphoethanolamine (n-C16:1) + Water → sn-Glycero-3-phosphoethanolamine + proton + Hexadecenoate (n-C16:1)  (cytosol)
   Genes: SEEN449_RS25160 or WP_000487685.1

190. Lysophospholipase L2 (2-acylglycerophosphoethanolamine, n-C18:0), EC 3.1.1.5
   2-Acyl-sn-glycero-3-phosphoethanolamine (n-C18:0) + Water → sn-Glycero-3-phosphoethanolamine + proton + octadecanoate (n-C18:0)  (cytosol)
   Genes: SEEN449_RS25160 or WP_000487685.1

191. Lysophospholipase L2 (2-acylglycerophosphoethanolamine, n-C18:1), EC 3.1.1.5
   2-Acyl-sn-glycero-3-phosphoethanolamine (n-C18:1) + Water → sn-Glycero-3-phosphoethanolamine + proton + octadecenoate (n-C18:1)  (cytosol)
   Genes: WP_000487685.1 or SEEN449_RS25160

192. Lysophospholipase L2 (2-acylglycerophosphoglycerol, n-C12:0), EC 3.1.1.5
   2-Acyl-sn-glycero-3-phosphoglycerol (n-C12:0) + Water → laurate + Glycerophosphoglycerol + proton  (cytosol)
   Genes: WP_000487685.1 or SEEN449_RS25160

193. Lysophospholipase L2 (2-acylglycerophosphoglycerol, n-C14:0), EC 3.1.1.5
   2-Acyl-sn-glycero-3-phosphoglycerol (n-C14:0) + Water → Glycerophosphoglycerol + proton + tetradecanoate (n-C14:0)  (cytosol)
   Genes: WP_000487685.1 or SEEN449_RS25160

194. Lysophospholipase L2 (2-acylglycerophosphoglycerol, n-C14:1), EC 3.1.1.5
   2-Acyl-sn-glycero-3-phosphoglycerol (n-C14:1) + Water → Glycerophosphoglycerol + proton + tetradecenoate (n-C14:1)  (cytosol)
   Genes: SEEN449_RS25160 or WP_000487685.1

195. Lysophospholipase L2 (2-acylglycerophosphoglycerol, n-C16:0), EC 3.1.1.5
   2-Acyl-sn-glycero-3-phosphoglycerol (n-C16:0) + Water → Glycerophosphoglycerol + proton + Hexadecanoate (n-C16:0)  (cytosol)
   Genes: WP_000487685.1 or SEEN449_RS25160

196. Lysophospholipase L2 (2-acylglycerophosphoglycerol, n-C16:1), EC 3.1.1.5
   2-Acyl-sn-glycero-3-phosphoglycerol (n-C16:1) + Water → Glycerophosphoglycerol + proton + Hexadecenoate (n-C16:1)  (cytosol)
   Genes: WP_000487685.1 or SEEN449_RS25160

197. Lysophospholipase L2 (2-acylglycerophosphoglycerol, n-C18:0), EC 3.1.1.5
   2-Acyl-sn-glycero-3-phosphoglycerol (n-C18:0) + Water → Glycerophosphoglycerol + proton + octadecanoate (n-C18:0)  (cytosol)
   Genes: WP_000487685.1 or SEEN449_RS25160

198. Lysophospholipase L2 (2-acylglycerophosphoglycerol, n-C18:1), EC 3.1.1.5
   2-Acyl-sn-glycero-3-phosphoglycerol (n-C18:1) + Water → Glycerophosphoglycerol + proton + octadecenoate (n-C18:1)  (cytosol)
   Genes: WP_000487685.1 or SEEN449_RS25160

199. Serine-phosphoethanolamine ethanolaminephosphohydrolase
   Water + Serine phosphoethanolamine ⇌ O-phosphonatoethanaminium(1-) + proton + L-serine  (cytosol)
   Genes: SEEN449_RS37320

200. Phosphoethanolamine Cytidyltransferase, EC 2.7.7.14
   CTP + O-phosphonatoethanaminium(1-) + proton → CDP-ethanolamine(1-) + Diphosphate  (cytosol)
   Genes: SEEN449_RS31865

201. Alkyl Acylglycerol Phosphoethanolamine Transferase
   1-alkyl 2-acylglycerol + CDP-ethanolamine(1-) + proton → 1-alkyl 2-acylglycerol 3-phosphoethanolamine + CMP + Water  (cytosol)
   Genes: WP_000964141.1 or SEEN449_RS29710

202. S-Adenosyl-L-Methionine:Ethanolamine-Phosphate N-Methyltransferase, EC 2.1.1.103
   S-Adenosyl-L-methionine + O-phosphonatoethanaminium(1-) ⇌ N-methylethanolaminium phosphate(1-) + S-Adenosyl-L-homocysteine + proton  (cytosol)
   Genes: WP_000138962.1

203. CTP:N-methylethanolamine-phosphate cytidylyltransferase
   N-methylethanolaminium phosphate(1-) + CTP + proton ⇌ CDP-N-methylethanolamine + Diphosphate  (cytosol)
   Genes: SEEN449_RS41305 or WP_000741641.1